Gut microbiome atlas model msp_0110: Peptidoglycan biosynthesis
Organism: Bilophila wadsworthia (metagenomic species pangenome msp_0110)
9 reactions.
The model file names no subsystems; reactions are grouped by the subsystem or pathway that their identifiers have in BiGG, VMH, KEGG or MetaCyc, so a group may be only a fragment of its pathway.

reaction | equation | compartment | EC | gene rule | PMID
UDP-N-acetylmuramoyl-L-alanyl-D-glutamyl-L-lysine:alanyl-D-alanine | ATP + Ala-Ala + UDP-N-acetylmuramoyl-L-alanyl-D-glutamyl-L-lysine => ADP + Phosphate + H+ + UDP-N-acetylmuramoyl-L-alanyl-D-glutamyl-L-lysyl-D-alanyl-D-alanine | cytosol | 6.3.2.10 | - | -
UDP-N-acetylmuramoyl-L-alanyl-D-glutamyl-L-lysine:alanyl-D-alanine | ATP + Ala-Ala + UDP-N-acetylmuramoyl-L-alanyl-gamma-D-glutamyl-L-lysine => ADP + Phosphate + H+ + UDPMurAc(oyl-L-Ala-D-gamma-Glu-L-Lys-D-Ala-D-Ala) | cytosol | 6.3.2.10 | - | -
UDPMurAc(oyl-L-Ala-D-gamma-Glu-L-Lys-D-Ala-D-Ala):undecaprenyl- | Undecaprenylphosphate + UDPMurAc(oyl-L-Ala-D-gamma-Glu-L-Lys-D-Ala-D-Ala) <=> UMP + MurAc(oyl-L-Ala-D-gamma-Glu-L-Lys-D-Ala-D-Ala)-diphospho- undecaprenol | cytosol | 2.7.8.13 | - | -
UDPMurAc(oyl-L-Ala-D-gamma-Glu-L-Lys-D-Ala-D-Ala):undecaprenyl- | Undecaprenylphosphate + UDP-N-acetylmuramoyl-L-alanyl-D-glutamyl-6-carboxy-L-lysyl-D-alanyl- D-alanine <=> UMP + Undecaprenyl-diphospho-N-acetylmuramoyl-L-alanyl-D-glutamyl-meso-2-6-diaminopimeloyl-D-alanyl-D-alanine | cytosol | 2.7.8.13 | - | -
UDP-N-acetylglucosamine-N-acetylmuramyl-(pentapeptide)pyrophosphoryl-undecaprenol N-acetylglucosamine transferase | UDP-N-acetylglucosamine + Undecaprenyl-diphospho-N-acetylmuramoyl-L-alanyl-D-glutamyl-meso-2-6-diaminopimeloyl-D-alanyl-D-alanine <=> UDP + Undecaprenyl-diphospho-N-acetylmuramoyl--N-acetylglucosamine-L-ala-D-glu-meso-2-6-diaminopimeloyl-D-ala-D-ala | cytosol | 2.4.1.227 | - | -
UDP-N-acetylglucosamine-N-acetylmuramyl-(pentapeptide)pyrophosphoryl-undecaprenol N-acetylglucosamine transferase | UDP-N-acetylglucosamine + MurAc(oyl-L-Ala-D-gamma-Glu-L-Lys-D-Ala-D-Ala)-diphospho- undecaprenol <=> UDP + Undecaprenyl-diphospho-N-acetylmuramoyl-(N-acetylglucosamine)-L-alanyl-gamma-D-glutamyl-L-lysyl-D-alanyl-D-alanine | cytosol | 2.4.1.227 | - | -
Undecaprenyl-diphospho-N-acetylmuramoyl-(N-acetylglucosamine)- | ATP + NH3 + Undecaprenyl-diphospho-N-acetylmuramoyl-(N-acetylglucosamine)-L-alanyl-gamma-D-glutamyl-L-lysyl-D-alanyl-D-alanine => ADP + Phosphate + H+ + Undecaprenyl-diphospho-N-acetylmuramoyl-(N-acetylglucosamine)-L-alanyl-D-isoglutaminyl-L-lysyl-D-alanyl-D-alanine | cytosol | 6.3.1.2 | - | -
ATP:undecaprenol phosphotransferase | ATP + Undecaprenol => ADP + Undecaprenylphosphate | cytosol | 2.7.1.66 | - | -
Undecaprenyl-diphosphate phosphohydrolase | H2O + Bactoprenyl diphosphate => Phosphate + H+ + Undecaprenylphosphate | cytosol | 3.6.1.27 | - | -